Cofactor and Prosthetic Group Biosynthesis in an organism or community that the file does not name (part 2 of 2)
Subsystem of iUMNK88_1353 (pascalaldo/bigg_models_data), a genome-scale metabolic model of an organism or community that the file does not name. It holds 228 reactions and 179 genes.
The model file names no subsystems; reactions are grouped by the subsystem or pathway that their identifiers have in BiGG, VMH, KEGG or MetaCyc, so a group may be only a fragment of its pathway.

- Coproporphyrinogen III + 2 H+ + O2 → 2 CO2 + 2 H2O + Protoporphyrinogen IX in the cytosol. coproporphyrinogen oxidase (O2 required) (EC 1.3.3.3), encoded by UMNK88_3039.
- 1.5 O2 + Protoporphyrinogen IX → 3 H2O + Protoporphyrin in the cytosol. protoporphyrinogen oxidase (aerobic) (EC 1.3.3.4), encoded by UMNK88_4678.
- 3 Fumarate + Protoporphyrinogen IX → Protoporphyrin + 3 Succinate in the cytosol. protoporphyrinogen oxidase (anaerobic) (EC 1.3.3.4), encoded by UMNK88_4678.
- 2 S-Adenosyl-L-methionine + Coproporphyrinogen III → 2 CO2 + 2 5'-Deoxyadenosine + 2 L-Methionine + Protoporphyrinogen IX in the cytosol. Oxygen Independent coproporphyrinogen-III oxidase (EC 1.3.98.3, 1.3.99.22), encoded by UMNK88_4699.
- L-Glutamate + 2-Oxo-3-hydroxy-4-phosphobutanoate ⇌ 2-Oxoglutarate + O-Phospho-4-hydroxy-L-threonine in the cytosol. O-Phospho-4-hydroxy-L-threonine:2-oxoglutarate aminotransferase (EC 2.6.1.52), encoded by UMNK88_1059.
- 2-Oxoglutarate + H+ + Isochorismate → 2-succinyl-5-enolpyruvyl-6-hydroxy-3-cyclohexene-1-carboxylate + CO2 in the cytosol. 2-succinyl-5-enolpyruvyl-6-hydroxy-3-cyclohexene-1-carboxylate synthase (EC 2.2.1.9), encoded by UMNK88_2817.
- 2-succinyl-5-enolpyruvyl-6-hydroxy-3-cyclohexene-1-carboxylate → 2-Succinyl-6-hydroxy-2,4-cyclohexadiene-1-carboxylate + Pyruvate in the cytosol. 2-succinyl-6-hydroxy-2,4-cyclohexadiene 1-carboxylate synthase (EC 4.2.99.20), encoded by UMNK88_2816.
- 2-Succinyl-6-hydroxy-2,4-cyclohexadiene-1-carboxylate → H2O + o-Succinylbenzoate in the cytosol. O-succinylbenzoate-CoA synthase (EC 4.2.1.113), encoded by UMNK88_2814.
- ATP + CoA + o-Succinylbenzoate → AMP + Diphosphate + O-Succinylbenzoyl-CoA in the cytosol. o-succinylbenzoate-CoA ligase (EC 6.2.1.26), encoded by UMNK88_2813.
- H+ + O-Succinylbenzoyl-CoA → 1,4-dihydroxy-2-napthoyl-CoA + H2O in the cytosol. 1,4-dihydroxy-2-napthoyl-CoA synthase, encoded by UMNK88_2815.
- 1,4-dihydroxy-2-napthoyl-CoA + H2O → CoA + 1,4-Dihydroxy-2-naphthoate + H+ in the cytosol. 1,4-dihydroxy-2-napthoyl-CoA thioesterase, encoded by UMNK88_774.
- O-Succinylbenzoyl-CoA → CoA + 1,4-Dihydroxy-2-naphthoate in the cytosol. naphthoate synthase (EC 4.1.3.36), encoded by UMNK88_2815.
- H2O + O-Phospho-4-hydroxy-L-threonine → 4-Hydroxy-L-threonine + Phosphate in the cytosol. 4-Hydroxy-L-threonine synthase (EC 4.2.3, 4.2.3.1), encoded by UMNK88_3.
- 4-Hydroxy-L-threonine + ATP → ADP + H+ + O-Phospho-4-hydroxy-L-threonine in the cytosol. 4-Hydroxy-L-threonine kinase (EC 2.7.1), encoded by UMNK88_2.
- 5-amino-1-(5-phospho-D-ribosyl)imidazole + H2O + NAD+ → 4-Amino-2-methyl-5-phosphomethylpyrimidine + 2 Formate + 3 H+ + NADH in the cytosol. 4-amino-2-methyl-5-phosphomethylpyrimidine synthetase, encoded by UMNK88_4835.
- 4-Amino-2-methyl-5-phosphomethylpyrimidine + ATP → 2-Methyl-4-amino-5-hydroxymethylpyrimidine diphosphate + ADP in the cytosol. phosphomethylpyrimidine kinase (EC 2.7.4.7), encoded by UMNK88_2646.
- 2-Methyl-4-amino-5-hydroxymethylpyrimidine diphosphate + H2O → 4-Amino-2-methyl-5-phosphomethylpyrimidine + H+ + Phosphate in the cytosol. 2-Methyl-4-amino-5-hydroxymethylpyrimidine diphosphatase, encoded by UMNK88_498 or UMNK88_1466.
- L-Aspartate + H+ → beta-Alanine + CO2 in the cytosol. aspartate 1-decarboxylase (EC 4.1.1.11, 4.1.1.15), encoded by UMNK88_130.
- beta-Alanine + ATP + (R)-Pantoate → AMP + H+ + (R)-Pantothenate + Diphosphate in the cytosol. pantothenate synthase (EC 6.3.2.1), encoded by UMNK88_133.
- ATP + (R)-Pantothenate → D-4'-Phosphopantothenate + ADP + H+ in the cytosol. pantothenate kinase (EC 2.7.1.33), encoded by UMNK88_4814.
- D-4'-Phosphopantothenate + CTP + L-Cysteine → N-((R)-4-Phosphopantothenoyl)-L-cysteine + CMP + H+ + Diphosphate in the cytosol. phosphopantothenate-cysteine ligase (EC 6.3.2.5), encoded by UMNK88_4423.
- N-((R)-4-Phosphopantothenoyl)-L-cysteine + H+ → CO2 + Pantetheine 4'-phosphate in the cytosol. phosphopantothenoylcysteine decarboxylase (EC 4.1.1.36), encoded by UMNK88_4423.
- ATP + H+ + Pantetheine 4'-phosphate → Dephospho-CoA + Diphosphate in the cytosol. pantetheine-phosphate adenylyltransferase (EC 2.7.7.3), encoded by UMNK88_4418.
- ATP + Dephospho-CoA → ADP + CoA + H+ in the cytosol. dephospho-CoA kinase (EC 2.7.1.24), encoded by UMNK88_102.
- ATP + Dephospho-CoA → 2'-(5''-triphosphoribosyl)-3'-dephospho-CoA + Adenine in the cytosol. triphosphoribosyl-dephospho-CoA synthase (EC 2.4.2.52), encoded by UMNK88_649.
- L-Aspartate + Ubiquinone-8 → H+ + Iminoaspartate + Ubiquinol-8 in the cytosol. L-aspartate oxidase, encoded by UMNK88_3228.
- Dihydroxyacetone phosphate + Iminoaspartate → 2 H2O + Phosphate + Quinolinate in the cytosol. quinolinate synthase (EC 2.5.1.72), encoded by UMNK88_788.
- 2 H+ + 5-Phospho-alpha-D-ribose 1-diphosphate + Quinolinate → CO2 + Nicotinate D-ribonucleotide + Diphosphate in the cytosol. nicotinate-nucleotide diphosphorylase (carboxylating) (EC 2.4.2.19), encoded by UMNK88_107.
- 5,6-Dimethylbenzimidazole + Nicotinate D-ribonucleotide → N1-(5-Phospho-alpha-D-ribosyl)-5,6-dimethylbenzimidazole + H+ + Nicotinate in the cytosol. Nicotinate-nucleotide dimethylbenzimidazole phosphoribosyltransferase (EC 2.4.2.21), encoded by UMNK88_2513.
- N1-(5-Phospho-alpha-D-ribosyl)-5,6-dimethylbenzimidazole + H2O → Phosphate + N1-(alpha-D-ribosyl)-5,6-dimethylbenzimidazole in the cytosol. alpha-ribazole 5-phosphate phosphatase (EC 3.1.3.73), encoded by UMNK88_674.
- Adenosine-GDP-cobinamide + N1-(alpha-D-ribosyl)-5,6-dimethylbenzimidazole → Adenosylcobalamin + GMP + H+ in the cytosol. Adenosylcobalamin 5'-phosphate synthase (EC 2.7.8.26), encoded by UMNK88_2514.
- ATP + Cob(I)alamin + H+ ⇌ Adenosylcobalamin + Inorganic triphosphate in the cytosol. cob(I)alamin adenosyltransferase (EC 2.5.1.17), encoded by UMNK88_1599.
- ATP + Cobinamide + H+ ⇌ Adenosyl cobinamide + Inorganic triphosphate in the cytosol. Cobinamide adenyltransferase (EC 2.5.1.17), encoded by UMNK88_1599.
- Adenosyl cobinamide + ATP → Adenosyl cobinamide phosphate + ADP + H+ in the cytosol. Adenosyl cobinamide kinase (EC 2.7.1.156), encoded by UMNK88_2515.
- Adenosyl cobinamide phosphate + GTP + H+ → Adenosine-GDP-cobinamide + Diphosphate in the cytosol. Adenosyl cobinamide phosphate guanyltransferase (EC 2.7.7.62), encoded by UMNK88_2515.
- N1-(5-Phospho-alpha-D-ribosyl)-5,6-dimethylbenzimidazole + Adenosine-GDP-cobinamide → Adenosylcobalamin-phosphate + GMP + H+ in the cytosol. Adenosylcobalamin phosphate synthase, encoded by UMNK88_2514.
- Adenosylcobalamin-phosphate [cytosol] + H2O [periplasm] → Adenosylcobalamin [cytosol] + Phosphate [periplasm]. Adenosylcobalamin phosphate phosphatase, encoded by UMNK88_674.
- ATP + H2O + Nicotinate + 5-Phospho-alpha-D-ribose 1-diphosphate → ADP + Nicotinate D-ribonucleotide + Phosphate + Diphosphate in the cytosol. nicotinic acid mononucleotide pyrophosphorylase (EC 6.3.4.21), encoded by UMNK88_1085.
- L-Aspartate + Fumarate → H+ + Iminoaspartate + Succinate in the cytosol. L-aspartate oxidase (EC 1.5.99), encoded by UMNK88_3228.
- L-Aspartate + O2 → Hydrogen peroxide + H+ + Iminoaspartate in the cytosol. L-aspartate oxidase (EC 1.4.3.16), encoded by UMNK88_3228.
- chorismate → 4-Hydroxybenzoate + Pyruvate in the cytosol. Chorismate pyruvate lyase (EC 4.1.3.40), encoded by UMNK88_4895.
- GTP + H2O → cyclic pyranopterin monophosphate + Diphosphate in the cytosol. cyclic pyranopterin monophosphate synthase (EC 4.1.99.18), encoded by UMNK88_821 and UMNK88_823.
- D-Ribulose 5-phosphate → 3,4-dihydroxy-2-butanone 4-phosphate + Formate + H+ in the cytosol. 3,4-Dihydroxy-2-butanone-4-phosphate synthase (EC 4.1.99.12), encoded by UMNK88_3794.
- 4-(1-D-Ribitylamino)-5-aminouracil + 3,4-dihydroxy-2-butanone 4-phosphate → 6,7-Dimethyl-8-(1-D-ribityl)lumazine + 2 H2O + Phosphate in the cytosol. riboflavin synthase (EC 2.5.1.78, 2.5.1.9), encoded by UMNK88_2124.
- 2 6,7-Dimethyl-8-(1-D-ribityl)lumazine → 4-(1-D-Ribitylamino)-5-aminouracil + Riboflavin in the cytosol. riboflavin synthase (EC 2.5.1.9), encoded by UMNK88_465.
- H+ + NADPH + Riboflavin → NADP+ + Reduced riboflavin in the cytosol. flavin reductase (EC 1.5.1.30, 1.5.1.41), encoded by UMNK88_4672 or (UMNK88_3443 and UMNK88_3444).
- H+ + NADH + Riboflavin → NAD+ + Reduced riboflavin in the cytosol. flavin reductase (NAD) (EC 1.5.1.36, 1.5.1.41), encoded by UMNK88_4672.
- ATP + Riboflavin → ADP + FMN + H+ in the cytosol. riboflavin kinase (EC 2.7.1.26), encoded by UMNK88_23.
- ATP + FMN + H+ → FAD + Diphosphate in the cytosol. FMN adenylyltransferase (EC 2.7.7.2), encoded by UMNK88_23.
- FMN + H+ + NADH → Reduced FMN + NAD+ in the cytosol. FMN reductase (EC 1.5.1.-, 1.5.1.36, 1.5.1.39), encoded by UMNK88_1092 or UMNK88_4672.
- FMN + H+ + NADPH → Reduced FMN + NADP+ in the cytosol. FMN reductase (EC 1.5.1.-, 1.5.1.38, 1.5.1.39), encoded by UMNK88_4672 or UMNK88_1092 or (UMNK88_3443 and UMNK88_3444).
- 2,3-dihydroxybenzoylserine + H2O → 2,3-Dihydroxybenzoate + L-Serine in the cytosol. 2,3-dihydroxybenzoylserine hydrolase, no gene assigned.
- 2,3-Dihydro-2,3-dihydroxybenzoate + NAD+ ⇌ 2,3-Dihydroxybenzoate + H+ + NADH in the cytosol. 2,3-dihydro-2,3-dihydroxybenzoate dehydrogenase (EC 1.3.1.28), encoded by UMNK88_629.
- 2,3-Dihydroxybenzoate + ATP + H+ → (2,3-Dihydroxybenzoyl)adenylate + Diphosphate in the cytosol. 2,3-dihydroxybenzoate adenylate synthase (EC 2.7.7.58), encoded by UMNK88_627.
- 3 (2,3-Dihydroxybenzoyl)adenylate + 3 L-seryl-AMP → 6 AMP + Enterochelin + 9 H+ in the cytosol. enterochelin synthase, encoded by UMNK88_613.
- ATP + H+ + L-Serine ⇌ Diphosphate + L-seryl-AMP in the cytosol. (L-seryl)adenylate synthase, encoded by UMNK88_619.
- ATP + 1-deoxy-D-xylulose → ADP + 1-deoxy-D-xylulose 5-phosphate + H+ in the cytosol. 1-Deoxy-D-xylulose kinase (EC 2.7.1), encoded by UMNK88_4349.
- D-Erythrose 4-phosphate + H2O + NAD+ ⇌ 4-Phospho-D-erythronate + 2 H+ + NADH in the cytosol. Erythrose 4-phosphate dehydrogenase (EC 1.2.1.72), encoded by UMNK88_3623 or UMNK88_2244.
- 4-Phospho-D-erythronate + NAD+ ⇌ H+ + NADH + 2-Oxo-3-hydroxy-4-phosphobutanoate in the cytosol. Erythronate 4-phosphate (4per) dehydrogenase (EC 1.1.1.290), encoded by UMNK88_2871.
- FAD + H+ + NADH → FADH2 + NAD+ in the cytosol. FAD reductase (EC 1.5.1.36, 1.5.1.37, 1.5.1.45), encoded by UMNK88_4672.
- FAD + H+ + NADPH → FADH2 + NADP+ in the cytosol. FAD reductase (EC 1.5.1.30, 1.5.1.45), encoded by UMNK88_3443 and UMNK88_3444.
- ATP + GDP → AMP + H+ + Guanosine 3',5'-bis(diphosphate) in the cytosol. GDP diphosphokinase (EC 2.7.6.5), encoded by UMNK88_3467 or UMNK88_4455.
- H2O + Guanosine 3',5'-bis(diphosphate) → GDP + Diphosphate in the cytosol. guanosine-3',5'-bis(diphosphate) 3'-diphosphatase (EC 3.1.7.2), encoded by UMNK88_4455.
- Reduced glutathione + H2O → Cys-Gly + L-Glutamate in the periplasm. glutathione hydralase (periplasmic) (EC 3.4.19, 3.4.19.13), encoded by UMNK88_4215.
- GTP + H2O → 2-Amino-4-hydroxy-6-(erythro-1,2,3-trihydroxypropyl)dihydropteridine triphosphate + Formate + H+ in the cytosol. GTP cyclohydrolase I (EC 3.5.4.16), encoded by UMNK88_2698.
- 2-Amino-4-hydroxy-6-(erythro-1,2,3-trihydroxypropyl)dihydropteridine triphosphate + H2O → Acetaldehyde + 6-carboxy-5,6,7,8-tetrahydropterin + H+ + Inorganic triphosphate in the cytosol. 6-carboxy-5,6,7,8-tetrahydropterin synthase (EC 4.1.2.50), encoded by UMNK88_3446.
- 6-carboxy-5,6,7,8-tetrahydropterin + H+ → 7-deaza-7-carboxyguanine + Ammonium in the cytosol. 7-deaza-7-carboxyguanine synthase (EC 4.3.99.3), no gene assigned.
- ATP + 7-deaza-7-carboxyguanine + Ammonium → ADP + H2O + H+ + Phosphate + 7-cyano-7-carbaguanine in the cytosol. 7-cyano-7-carbaguanine synthase (EC 6.3.4.20), encoded by UMNK88_495.
- 3 H+ + 2 NADPH + 7-cyano-7-carbaguanine → 2 NADP+ + 7-aminomethyl-7-deazaguanine in the cytosol. 7-cyano-7-deazaguanine reductase (EC 1.7.1.13), encoded by UMNK88_3479.
- 2-Amino-4-hydroxy-6-(erythro-1,2,3-trihydroxypropyl)dihydropteridine triphosphate ⇌ dihydromonapterin-triphosphate in the cytosol. dihydroneopterin triphosphate 2'-epimerase (EC 5.1.99.), encoded by UMNK88_2854.
- 2-Amino-4-hydroxy-6-(erythro-1,2,3-trihydroxypropyl)dihydropteridine triphosphate + H2O → Dihydroneopterin monophosphate + H+ + Diphosphate in the cytosol. Dihydroneopterin triphosphate pyrophosphatase (EC 3.6.1.67), encoded by UMNK88_99 or UMNK88_2337.
- Dihydroneopterin monophosphate + H2O → Dihydroneopterin + Phosphate in the cytosol. Dihydroneopterin monophosphate dephosphorylase (EC 3.6.1, 3.6.1.-), no gene assigned.
- Dihydroneopterin ⇌ 6-hydroxymethyl dihydropterin + Glycolaldehyde in the cytosol. dihydroneopterin aldolase reversible (EC 4.1.2.25), encoded by UMNK88_3810.
- 6-hydroxymethyl dihydropterin + ATP → 6-hydroxymethyl-dihydropterin pyrophosphate + AMP + H+ in the cytosol. 6-hydroxymethyl-dihydropterin pyrophosphokinase (EC 2.7.6.3), encoded by UMNK88_146.
- Dihydroneopterin ⇌ Dihydromonapterin in the cytosol. Dihydroneopterin epimerase, encoded by UMNK88_3810.
- Dihydromonapterin + H+ + NADPH → NADP+ + Tetrahydromonapterin in the cytosol. Dihydromonapterin reductase, encoded by UMNK88_2066.
- GTP + 3 H2O → 2,5-Diamino-6-(ribosylamino)-4-(3H)-pyrimidinone 5'-phosphate + Formate + 2 H+ + Diphosphate in the cytosol. GTP cyclohydrolase II (25drapp) (EC 3.5.4.25), encoded by UMNK88_1608.
- 2,5-Diamino-6-(ribosylamino)-4-(3H)-pyrimidinone 5'-phosphate + H2O + H+ → 5-Amino-6-(5'-phosphoribosylamino)uracil + Ammonium in the cytosol. diaminohydroxyphosphoribosylaminopryrimidine deaminase (25drapp) (EC 3.5.4.26), encoded by UMNK88_464.
- 5-Amino-6-(5'-phosphoribosylamino)uracil + H+ + NADPH → 5-Amino-6-(5'-phosphoribitylamino)uracil + NADP+ in the cytosol. 5-amino-6-(5-phosphoribosylamino)uracil reductase (EC 1.1.1.193), encoded by UMNK88_464.
- 5-Amino-6-(5'-phosphoribitylamino)uracil + H2O → 4-(1-D-Ribitylamino)-5-aminouracil + Phosphate in the cytosol. pyrimidine phosphatase (EC 3.1.3.-, 3.1.3.104), no gene assigned.
- ATP + GTP → AMP + Guanosine 3'-diphosphate 5'-triphosphate + H+ in the cytosol. GTP diphosphokinase (EC 2.7.6.5), encoded by UMNK88_3467.
- Guanosine 3'-diphosphate 5'-triphosphate + H2O → GTP + Diphosphate in the cytosol. guanosine 3'-diphosphate 5'-triphosphate 3'-diphosphatase (EC 3.1.7.2), encoded by UMNK88_4455.
- Guanosine 3'-diphosphate 5'-triphosphate + H2O → H+ + Phosphate + Guanosine 3',5'-bis(diphosphate) in the cytosol. guanosine-5'-triphosphate,3'-diphosphate diphosphatase (EC 3.6.1.11, 3.6.1.40), encoded by UMNK88_4588.
- 4-Methyl-5-(2-hydroxyethyl)-thiazole + ATP → 4-Methyl-5-(2-phosphoethyl)-thiazole + ADP + H+ in the cytosol. hydroxyethylthiazole kinase (EC 2.7.1.50), encoded by UMNK88_2647.
- 4-Amino-5-hydroxymethyl-2-methylpyrimidine + ATP → 4-Amino-2-methyl-5-phosphomethylpyrimidine + ADP + H+ in the cytosol. hydroxymethylpyrimidine kinase (ATP) (EC 2.7.1.49), encoded by UMNK88_2646 or UMNK88_3020.
- chorismate ⇌ Isochorismate in the cytosol. isochorismate synthase (EC 5.4.4.2), encoded by UMNK88_2818.
- H2O + Isochorismate → 2,3-Dihydro-2,3-dihydroxybenzoate + Pyruvate in the cytosol. isochorismatase (EC 3.3.2.1), encoded by UMNK88_628.
- ATP + Lipoate → lipoyl-AMP + Diphosphate in the cytosol. Lipoate-ATP adenylate transferase (EC 2.7.7.63, 6.3.1.20), encoded by UMNK88_5305.
- lipoyl-AMP → AMP + lipoate (protein bound) in the cytosol. Lipoyl-adenylate protein ligase, encoded by UMNK88_5305.
- H+ + Octanoyl-ACP (n-C8:0ACP) → acyl carrier protein + octanoate (protein bound) in the cytosol. Lipoyl(octanoyl) transferase, encoded by UMNK88_665.
- S-Adenosyl-L-methionine + Malonyl-CoA → S-Adenosyl-L-homocysteine + malonyl-CoA methyl ester in the cytosol. Malonyl-CoA methyltransferase, encoded by UMNK88_817.
- H+ + Malonyl-[acyl-carrier protein] + malonyl-CoA methyl ester → CO2 + CoA + 3-Oxo-glutaryl-[acyl-carrier protein] methyl ester in the cytosol. 3-Oxo-glutaryl-[ACP] methyl ester synthase, encoded by UMNK88_1361.
- H+ + NADPH + 3-Oxo-glutaryl-[acyl-carrier protein] methyl ester → 3-Hydroxyglutaryl-[acyl-carrier protein] methyl ester + NADP+ in the cytosol. 3-Oxo-glutaryl-[ACP] methyl ester reductase, encoded by UMNK88_1363.
- 3-Hydroxyglutaryl-[acyl-carrier protein] methyl ester → Enoylglutaryl-[acyl-carrier protein] methyl ester + H2O in the cytosol. 3-Oxo-glutaryl-[ACP] methyl ester dehydratase (EC 4.2.1.59), encoded by UMNK88_185.
- Enoylglutaryl-[acyl-carrier protein] methyl ester + H+ + NADPH → Glutaryl-[acyl-carrier protein] methyl ester + NADP+ in the cytosol. Enoylglutaryl-[ACP] methyl ester reductase (EC 1.3.1.10), encoded by UMNK88_1621.
- Glutaryl-[acyl-carrier protein] methyl ester + H+ + Malonyl-[acyl-carrier protein] → acyl carrier protein + CO2 + 3-Oxo-pimeloyl-[acyl-carrier protein] methyl ester in the cytosol. 3-Oxo-pimeloyl-[ACP] methyl ester synthase, encoded by UMNK88_2876.
- H+ + NADPH + 3-Oxo-pimeloyl-[acyl-carrier protein] methyl ester → 3-Hydroxypimeloyl-[acyl-carrier protein] methyl ester + NADP+ in the cytosol. 3-Oxo-pimeloyl-[ACP] methyl ester reductase, encoded by UMNK88_1363.
- 3-Hydroxypimeloyl-[acyl-carrier protein] methyl ester → Enoylpimeloyl-[acyl-carrier protein] methyl ester + H2O in the cytosol. 3-Oxo-pimeloyl-[ACP] methyl ester dehydratase (EC 4.2.1.59), encoded by UMNK88_185.
- Enoylpimeloyl-[acyl-carrier protein] methyl ester + H+ + NADPH → NADP+ + Pimeloyl-[acyl-carrier protein] methyl ester in the cytosol. Enoylpimeloyl-[ACP] methyl ester reductase (EC 1.3.1.10), encoded by UMNK88_1621.
- H2O + Pimeloyl-[acyl-carrier protein] methyl ester → Methanol + Pimeloyl-[acyl-carrier protein] in the cytosol. Pimeloyl-[ACP] methyl ester esterase (EC 3.1.1.85), encoded by UMNK88_4179.
- 3-Methyl-2-oxobutanoate + H2O + 5,10-Methylenetetrahydrofolate → 2-Dehydropantoate + 5,6,7,8-Tetrahydrofolate in the cytosol. 3-methyl-2-oxobutanoate hydroxymethyltransferase (EC 2.1.2.11), encoded by UMNK88_134.
- 2-Dehydropantoate + H+ + NADPH → NADP+ + (R)-Pantoate in the cytosol. 2-dehydropantoate 2-reductase (EC 1.1.1.169), encoded by UMNK88_475 or UMNK88_4584.
- H2O + NAD+ → AMP + 2 H+ + NMN in the cytosol. NAD diphosphatase (EC 3.6.1.22, 3.6.1.9), encoded by UMNK88_4837 or UMNK88_3013.
- ATP + H+ + NMN → NAD+ + Diphosphate in the cytosol. nicotinamide-nucleotide adenylyltransferase (EC 2.7.7.1, 2.7.7.18), encoded by UMNK88_5309 or UMNK88_675.
- H2O + NMN → Ammonium + Nicotinate D-ribonucleotide in the cytosol. nicotinamide-nucleotide amidase (EC 3.5.1.42), no gene assigned.
- H2O + NMN → H+ + Nicotinamide + alpha-D-Ribose 5-phosphate in the cytosol. NMN nucleosidase (EC 3.2.2.14), no gene assigned.
- H2O + Nicotinamide → Nicotinate + Ammonium in the cytosol. nicotinamidase (EC 3.5.1.19), encoded by UMNK88_2233.
- ATP + NAD+ → ADP + H+ + NADP+ in the cytosol. NAD kinase (EC 2.7.1.23), encoded by UMNK88_3268.
- H2O + NAD+ → ADPribose + H+ + Nicotinamide in the cytosol. NAD nucleosidase (EC 3.2.2.5, 3.2.2.6, 3.5.1.-), no gene assigned.
- H2O + NADP+ → NAD+ + Phosphate in the cytosol. NADP phosphatase (EC 3.1.3.-, 3.1.3.1, 3.1.3.2), no gene assigned.
- ATP + Deamino-NAD+ + Ammonium → AMP + H+ + NAD+ + Diphosphate in the cytosol. NAD synthase (nh3) (EC 6.3.1.5, 6.3.5.1), encoded by UMNK88_2204.
- ATP + H+ + octanoate (n-C8:0) → AMP + octanoate (protein bound) + Diphosphate in the cytosol. Octanoate non-lipoylated apo domain ligase, encoded by UMNK88_5305.
- ATP + Thiamin → ADP + H+ + Thiamin monophosphate in the cytosol. thiamine kinase (EC 2.7.1.89), encoded by UMNK88_1377.
- S-Adenosyl-L-methionine + NADPH + L-Tyrosine → p-Cresol + 5'-Deoxyadenosine + dehydroglycine + H+ + L-Methionine + NADP+ in the cytosol. tyrosine lyase (EC 4.1.99.19), encoded by UMNK88_4831.
- d-biotin d-sulfoxide + H+ + NADH → Biotin + H2O + NAD+ in the cytosol. Biotin sulfoxide reductase, encoded by UMNK88_4333.
- H2O + NMN → Phosphate + N-Ribosylnicotinamide in the extracellular space. nmn hydrolysis (EC 3.1.3.-, 3.1.3.5), encoded by UMNK88_3446.
- ATP + N-Ribosylnicotinamide → ADP + H+ + NMN in the cytosol. ribosylnicotinamide kinase (EC 2.7.1.22), encoded by UMNK88_5309.
- d-biotin d-sulfoxide + H+ + NADPH → Biotin + H2O + NADP+ in the cytosol. Biotin sulfoxide reductase (EC 1.-.-.-), encoded by UMNK88_4333.
- 2-Demethylmenaquinone 8 + S-Adenosyl-L-methionine → S-Adenosyl-L-homocysteine + H+ + Menaquinone 8 in the cytosol. S-adenosylmethione:2-demethylmenaquinone methyltransferase, encoded by UMNK88_4663.
- L-Aspartate + Menaquinone 8 → H+ + Iminoaspartate + Menaquinol 8 in the cytosol. L-aspartate oxidase, encoded by UMNK88_3228.